Alanine and Aspartate Metabolism in an organism or community that the file does not name
Subsystem of BovataMiyake (maureencarey/paradigm), a genome-scale metabolic model of an organism or community that the file does not name. It holds 5 reactions and 3 genes.
The model file names no subsystems; reactions are grouped by the subsystem or pathway that their identifiers have in BiGG, VMH, KEGG or MetaCyc, so a group may be only a fragment of its pathway.

1. Aspartyl-tRNA(Asn) amidotransferase, EC 6.3.5.6
   L-Aspartyl-tRNA(Asn) + ATP + L-Glutamine + H2O → ADP + L-Asparaginyl-tRNA(Asn) + L-Glutamate + H+ + Phosphate  (cytosol)
   Genes: BOVATA_000260-t37_1-p1 and BOVATA_041170-t37_1-p1

2. L-alanine transaminase, EC 2.6.1.2
   2-Oxoglutarate + L-Alanine → L-Glutamate + Pyruvate  (cytosol)

3. E L-alanine-alpha-keto acid aminotransferase, EC 2.6.1.12
   L-Alanine + Oxaloacetate → L-Aspartate + Pyruvate  (cytosol)

4. Asparagine synthase (glutamine-hydrolysing), EC 6.3.5.4
   L-Aspartate + ATP + L-Glutamine + H2O → AMP + L-Asparagine + L-Glutamate + H+ + Diphosphate  (cytosol)
   Genes: BOVATA_011060-t37_1-p1

5. Asparagine synthetase, EC 6.3.1.1, 6.3.5.4
   L-Aspartate + ATP + Ammonium → AMP + L-Asparagine + H+ + Diphosphate  (cytosol)